Valine, leucine, and isoleucine metabolism in Neisseria bacilliformis
Subsystem of Neisseria bacilliformis 914 NLAC 0 29744 674333 (ModelSEED/AGORA2_models), a genome-scale metabolic model of Neisseria bacilliformis. It holds 19 reactions and 13 genes.
The model file names no subsystems; reactions are grouped by the subsystem or pathway that their identifiers have in BiGG, VMH, KEGG or MetaCyc, so a group may be only a fragment of its pathway.

reaction | equation | compartment | EC | gene rule | PMID
(R)-2,3-Dihydroxy-3-methylpentanoate:NADP+ oxidoreductase | (R)-2,3-Dihydroxy-3-methylpentanoate + NADP+ <=> (R)-3-Hydroxy-3-methyl-2-oxopentanoate + H+ + NADPH | cytoplasm | 1.1.1.86 | ADE87_RS04885 | -
(S)-2-Aceto-2-hydroxybutanoate isomerase | (S)-2-Aceto-2-hydroxybutanoate <=> (R)-3-Hydroxy-3-methyl-2-oxopentanoate | cytoplasm | 1.1.1.86, 5.4.99.3 | ADE87_RS04885 | -
acyl-CoA dehydrogenase (Isobutiryl-CoA) | 2 isobutyryl-CoA(4-) + O2 => 2 2-Methylprop-2-enoyl-CoA + 2 H2O | cytoplasm | 1.3.8.1 | ADE87_RS05115 | -
dihydroxy-acid dehydratase (2,3-dihydroxy-3-methylbutanoate) | (R)-2,3-Dihydroxy-3-methylbutanoate => 3-methyl-2-oxobutanoate + H2O | cytoplasm | 4.2.1.9 | ADE87_RS08425 | -
3-methyl-2-oxobutanoate synthase | 3-Carboxy-3-hydroxy-4-methylpentanoate + CoA + H+ <=> 3-methyl-2-oxobutanoate + Acetyl-CoA + H2O | cytoplasm | 2.3.3.13, 4.1.3.12 | ADE87_RS09915 | -
Valine Transaminase | 2-Oxoglutarate + L-valine <=> 3-methyl-2-oxobutanoate + L-glutamate | cytoplasm | 2.6.1.42, 2.6.1.6 | ADE87_RS05505 | -
Valine-pyruvate aminotransferase, reversible | Pyruvate + L-valine <=> 3-methyl-2-oxobutanoate + L-alanine | cytoplasm | 2.6.1.66 | ADE87_RS01730 | -
Isoleucine Transaminase | 2-Oxoglutarate + L-isoleucine <=> 3-methyl-2-oxopentanoate + L-glutamate | cytoplasm | 2.6.1.42 | ADE87_RS05505 | -
Leucine Transaminase | 2-Oxoglutarate + L-leucine <=> 4-methyl-2-oxopentanoate + L-glutamate | cytoplasm | 2.6.1.42, 2.6.1.6, 2.6.1.67 | ADE87_RS05505 | -
Dihydroxy-acid dehydratase (2,3-dihydroxy-3-methylpentanoate) | (R)-2,3-Dihydroxy-3-methylpentanoate => 3-methyl-2-oxopentanoate + H2O | cytoplasm | 4.2.1.9 | ADE87_RS08425 | -
3-isopropylmalate dehydrogenase (EC 1.1.1.85) | 3-Carboxy-2-hydroxy-4-methylpentanoate + NAD+ <=> 3-Carboxy-4-methyl-2-oxopentanoate + H+ + NADH | cytoplasm | 1.1.1.85 | ADE87_RS05575 | -
3-isopropylmalate dehydratase | 3-Carboxy-2-hydroxy-4-methylpentanoate <=> 2-Isopropylmaleate + H2O | cytoplasm | 4.2.1.33 | ADE87_RS05495 or ADE87_RS08380 or (ADE87_RS08380 and ADE87_RS05495) | -
2-isopropylmalate hydratase | 2-Isopropylmaleate + H2O <=> 3-Carboxy-3-hydroxy-4-methylpentanoate | cytoplasm | 4.2.1.33 | ADE87_RS05495 or ADE87_RS08380 or (ADE87_RS08380 and ADE87_RS05495) | -
ketol-acid reductoisomerase (2,3-dihydroxy-3-methylbutanoate) | (R)-2,3-Dihydroxy-3-methylbutanoate + NADP+ <=> (S)-2-Acetolactate + H+ + NADPH | cytoplasm | 1.1.1.86 | ADE87_RS04885 | -
(S)-2-Acetolactate isomerase | (S)-2-Acetolactate <=> 2-Oxo-3-hydroxyisovalerate | cytoplasm | 5.4.99.3, 1.1.1.86 | ADE87_RS04885 | -
ketol-acid reductoisomerase (2,3-dihydroxy-3-methylbutanoate) | (R)-2,3-Dihydroxy-3-methylbutanoate + NADP+ <=> 2-Oxo-3-hydroxyisovalerate + H+ + NADPH | cytoplasm | 1.1.1.86 | ADE87_RS04885 | -
L-Threonine Deaminase | L-threonine => 2-Oxobutanoate + Ammonium | cytoplasm | 4.3.1.19 | ADE87_RS02480 | -
(S)-2-Aceto-2-hydroxybutanoate pyruvate-lyase (carboxylating) | 2-Oxobutanoate + Hydroxy ethyl Thiamin diphosphate <=> (S)-2-Aceto-2-hydroxybutanoate + Thiamine diphosphate | cytoplasm | 2.2.1.6 | ADE87_RS04870 and ADE87_RS04875 | -
Lipoamide synthase | S-Acetyldihydrolipoamide + Thiamine diphosphate => Hydroxy ethyl Thiamin diphosphate + lipoamide | cytoplasm | 1.2.4.1 | ADE87_RS04045 | -

Genes: ADE87_RS04885, ADE87_RS09915, ADE87_RS04870, ADE87_RS04875, ADE87_RS05115, ADE87_RS08425, ADE87_RS05505, ADE87_RS05575, ADE87_RS05495, ADE87_RS08380, ADE87_RS04045, ADE87_RS02480, ADE87_RS01730